Genome-scale model of Yarrowia lipolytica W29 (yhong075-sketch/iyali26_gem): Alkane metabolism
Organism: Yarrowia lipolytica
12 reactions and 17 genes.

1. alkane oxidase (C10) (R1863)
   H+_p+1 + NADPH + oxygen + decane <=> H2O + NADP(+)_C21H28N7O17P3 + decanol  (cytoplasm)
   Genes: COBRAProtein940 or YALI1_B18311g

2. long-chain alcohol dehydrogenase (C10) (R1864), EC 1.1.1.92, 1.1.1.1, 1.1.1.284
   H2O + 2 NAD + decanol <=> 2 H+_p+1 + 2 NADH + decanal  (cytoplasm)
   Genes: YALI1_F13170g or YALI1_D33961g or COBRAProtein942 or YALI1_A16292g or YALI1_E19014g or YALI1_D02444g or COBRAProtein119 or COBRAProtein122

3. alkane oxidase (C12) (R1865)
   H+_p+1 + NADPH + oxygen + dodecane <=> H2O + NADP(+)_C21H28N7O17P3 + dodecanol  (cytoplasm)
   Genes: YALI1_B02833g or YALI1_B18311g

4. long-chain alcohol dehydrogenase (C12) (R1866), EC 1.1.1.92, 1.1.1.1, 1.1.1.284
   H2O + 2 NAD + dodecanol <=> 2 H+_p+1 + 2 NADH + dodecanal  (cytoplasm)
   Genes: YALI1_F13170g or YALI1_D33961g or COBRAProtein942 or YALI1_A16292g or YALI1_E19014g or YALI1_D02444g or COBRAProtein119 or COBRAProtein122

5. alkane oxidase (C16) (R1867)
   H+_p+1 + NADPH + oxygen + hexadecane <=> H2O + NADP(+)_C21H28N7O17P3 + hexadecanol  (cytoplasm)
   Genes: YALI1_B02833g or YALI1_B18311g or YALI1_F02132g

6. long-chain alcohol dehydrogenase (C16) (R1868), EC 1.1.1.92, 1.1.1.1, 1.1.1.284
   NAD + hexadecanol <=> H+_p+1 + NADH + hexadecanal  (cytoplasm)
   Genes: YALI1_F13170g or YALI1_D33961g or COBRAProtein942 or YALI1_A16292g or YALI1_E19014g or YALI1_D02444g or COBRAProtein119 or COBRAProtein122

7. long-chain aldehyde dehydrogenase (C16) (R1887), EC 1.2.1.48, 1.1.1.1, 1.1.1.284
   H2O + NADP(+)_C21H28N7O17P3 + hexadecanal => H+_p+1 + NADPH + palmitate  (cytoplasm)
   Genes: (YALI1_B02194g and YALI1_E18480g and COBRAProtein947 and YALI1_F31215g) or YALI1_F13170g or YALI1_D33961g or COBRAProtein942 or YALI1_A16292g or YALI1_E19014g or YALI1_D02444g or COBRAProtein119 or COBRAProtein122

8. long-chain alcohol oxidase (C16) (R1884), EC 1.1.3.20, 1.1.3.13
   oxygen + hexadecanol => hydrogen peroxide + hexadecanal  (cytoplasm)
   Genes: YALI1_B18572g

9. long-chain aldehyde dehydrogenase (C12) (R1886), EC 1.2.1.48, 1.1.1.1, 1.1.1.284
   H2O + NAD + dodecanal => NADH + laurate  (cytoplasm)
   Genes: (YALI1_B02194g and YALI1_E18480g and COBRAProtein947 and YALI1_F31215g) or YALI1_F13170g or YALI1_D33961g or COBRAProtein942 or YALI1_A16292g or YALI1_E19014g or YALI1_D02444g or COBRAProtein119 or COBRAProtein122

10. long-chain alcohol oxidase (C12) (R1883), EC 1.1.3.20, 1.1.3.13
   oxygen + dodecanol => hydrogen peroxide + dodecanal  (cytoplasm)
   Genes: YALI1_B18572g

11. long-chain aldehyde dehydrogenase (C10) (R1885), EC 1.2.1.48, 1.1.1.1, 1.1.1.284
   H2O + NAD + decanal => NADH + decanoate  (cytoplasm)
   Genes: (YALI1_B02194g and YALI1_E18480g and COBRAProtein947 and YALI1_F31215g) or YALI1_F13170g or YALI1_D33961g or COBRAProtein942 or YALI1_A16292g or YALI1_E19014g or YALI1_D02444g or COBRAProtein119 or COBRAProtein122

12. long-chain alcohol oxidase (C10) (R1882), EC 1.1.3.20, 1.1.3.13
   oxygen + decanol => hydrogen peroxide + decanal  (cytoplasm)
   Genes: YALI1_B18572g